JX_bin_19_pep (JianfengLiu1/Biohydrogen_GEMs_iMeta): Folate Metabolism
Organism: an organism or community that the file does not name
5 reactions and 3 genes.
The model file names no subsystems; reactions are grouped by the subsystem or pathway that their identifiers have in BiGG, VMH, KEGG or MetaCyc, so a group may be only a fragment of its pathway.

1. Formate-tetrahydrofolate ligase, EC 6.3.4.3
   ATP + Formate + 5,6,7,8-Tetrahydrofolate => 10-Formyltetrahydrofolate + ADP + Phosphate  (cytosol)
   Genes: JX_bin_19_GM000848

2. Methenyltetrahydrofolate cyclohydrolase, EC 1.5.1.15, 3.5.4.9
   H2O + 5,10-Methenyltetrahydrofolate <=> 10-Formyltetrahydrofolate + H+  (cytosol)
   Genes: JX_bin_19_GM000847 or JX_bin_19_GM000848

3. Methylenetetrahydrofolate dehydrogenase (NADP), EC 1.5.1.5
   5,10-Methylenetetrahydrofolate + NADP+ <=> 5,10-Methenyltetrahydrofolate + NADPH  (cytosol)
   Genes: JX_bin_19_GM000847

4. 5 10 methylenetetrahydrofolatereductase  NADPH, EC 1.5.1.20
   2 H+ + 5,10-Methylenetetrahydrofolate + NADPH => 5-Methyltetrahydrofolate + NADP+  (cytosol)
   Genes: JX_bin_19_GM000268

5. Dihydrofolate:NAD+ oxidoreductase Folate biosynthesis EC:1.5.1.3
   7,8-Dihydrofolate + NAD+ <=> Folate + NADH  (cytosol)

Genes: JX_bin_19_GM000848, JX_bin_19_GM000847, JX_bin_19_GM000268